One subsystem of AGORA2 Staphylococcus aureus subsp aureus M013, a genome-scale metabolic model of Staphylococcus aureus subsp aureus M013, version 2.01: 32 reactions and 30 genes.

reaction | equation | compartment | EC | gene rule | PMID
6-phospho-beta-glucosidase | Water + Salicin 6-phosphate -> 2-(Hydroxymethyl)phenol + D-Glucose 6-phosphate | cytosol | 3.2.1.86 | M013TW_RS01230 | -
alpha-D-Glucose 6-phosphate ketol-isomerase | D-Glucose 6-phosphate <-> beta-D-glucose 6-phosphate | cytosol | 5.3.1.9 | M013TW_RS04535 | -
beta-D-Glucose 6-phosphate ketol-isomerase | beta-D-glucose 6-phosphate <-> D-Fructose 6-phosphate | cytosol | 5.3.1.9 | M013TW_RS04535 | -
Phosphofructokinase | ATP + D-Fructose 6-phosphate -> ADP + D-Fructose 1,6-bisphosphate + proton | cytosol | 2.7.1.11 | 1118959.3.1671_22.peg | -
Fructose-Bisphosphate Aldolase | D-Fructose 1,6-bisphosphate <-> Dihydroxyacetone phosphate + Glyceraldehyde 3-phosphate | cytosol | 4.1.2.13 | 1118959.3.1996_5.peg or 1118959.3.2479_4.peg | -
Triose-Phosphate Isomerase | Dihydroxyacetone phosphate <-> Glyceraldehyde 3-phosphate | cytosol | 5.3.1.1 | 1118959.3.743_45.peg | -
Glyceraldehyde-3-Phosphate Dehydrogenase | Glyceraldehyde 3-phosphate + Nicotinamide adenine dinucleotide + hydrogenphosphate <-> 3-Phospho-D-glyceroyl phosphate + proton + Nicotinamide adenine dinucleotide - reduced | cytosol | 1.2.1.12, 1.2.1.59 | - | -
Acylphosphatase | 3-Phospho-D-glyceroyl phosphate + Water -> 3-Phospho-D-glycerate + proton + hydrogenphosphate | cytosol | 3.6.1.7 | M013TW_RS06935 | -
Phosphoglycerate Kinase | 3-Phospho-D-glycerate + ATP <-> 3-Phospho-D-glyceroyl phosphate + ADP | cytosol | 2.7.2.3 | 1118959.3.742_30.peg | -
Phosphoglycerate Mutase | D-Glycerate 2-phosphate <-> 3-Phospho-D-glycerate | cytosol | 5.4.2.1, 5.4.2.11, 5.4.2.12 | 1118959.3.2277_33.peg or 1118959.3.744_34.peg | -
Fructose-Bisphosphatase | D-Fructose 1,6-bisphosphate + Water -> D-Fructose 6-phosphate + hydrogenphosphate | cytosol | 3.1.3.11 | 1118959.3.2384_9.peg | -
Glucose-6-Phosphate Isomerase | D-Glucose 6-phosphate <-> D-Fructose 6-phosphate | cytosol | 5.3.1.9 | 1118959.3.858_27.peg | -
Phosphoglucomutase | D-Glucose 1-phosphate <-> D-Glucose 6-phosphate | cytosol | 5.4.2.2, 5.4.2.5, 5.4.2.8 | - | -
Salicin 6 phosphate glucohydrolase | Water + Salicin 6-phosphate -> 2-(Hydroxymethyl)phenol + beta-D-glucose 6-phosphate | cytosol | 3.2.1.86 | M013TW_RS01230 | -
Arbutin 6-phosphate glucohydrolase | Arbutin 6-phosphate + Water -> D-Glucose 6-phosphate + Hydroquinone | cytosol | 3.2.1.86 | M013TW_RS01230 | -
Arbutin 6-phosphate glucohydrolase | Arbutin 6-phosphate + Water -> beta-D-glucose 6-phosphate + Hydroquinone | cytosol | 3.2.1.86 | M013TW_RS01230 | -
alcohol dehydrogenase (ethanol) | Ethanol + Nicotinamide adenine dinucleotide <-> Acetaldehyde + proton + Nicotinamide adenine dinucleotide - reduced | cytosol | 1.1.1.1, 1.1.1.71 | M013TW_RS00675 or M013TW_RS03025 | -
Aldehyde Dehydrogenase (Acetaldehyde, NAD) | Acetaldehyde + Water + Nicotinamide adenine dinucleotide -> Acetate + 2 proton + Nicotinamide adenine dinucleotide - reduced | cytosol | 1.2.1.3, 1.2.1.5 | M013TW_RS10085 or M013TW_RS10755 | -
Acetyl Coenzyme A Synthetase | Acetate + ATP + Coenzyme A -> Acetyl-CoA + AMP + Diphosphate | cytosol | 6.2.1.1 | M013TW_RS08965 | -
pyruvate dehydrogenase (dihydrolipoamide) reversible | S-Acetyldihydrolipoamide + Coenzyme A <-> Acetyl-CoA + dihydrolipoamide | cytosol | 2.3.1.12 | M013TW_RS05245 | -
pyruvate dehydrogenase (dihydrolipoamide dehydrogenase) | dihydrolipoamide + Nicotinamide adenine dinucleotide -> proton + lipoamide + Nicotinamide adenine dinucleotide - reduced | cytosol | 1.8.1.4 | M013TW_RS07870 or M013TW_RS05250 or M013TW_RS02950 | -
Thiamin diphosphate carboxylase | Acetaldehyde + Thiamine diphosphate <-> Hydroxy ethyl Thiamin diphosphate | cytosol | - | M013TW_RS00860 | -
aldehyde dehydrogenase D glyceraldehyde NAD | D-Glyceraldehyde + Water + Nicotinamide adenine dinucleotide -> D-glycerate + 2 proton + Nicotinamide adenine dinucleotide - reduced | cytosol | - | M013TW_RS10755 or M013TW_RS10085 | -
6-phospho-beta-glucosidase | 6-Phospho-beta-D-glucosyl-(1,4)-D-glucose + Water -> D-Glucose 6-phosphate + D-glucose | cytosol | 3.2.1.86 | M013TW_RS01230 | -
aldose 1-epimerase (glucose), reversible | beta D-glucose <-> D-glucose | cytosol | 5.1.3.3 | M013TW_RS11885 | -
Hexokinase (D-Glucose:ATP) | ATP + D-glucose -> ADP + D-Glucose 6-phosphate + proton | cytosol | 2.7.1.1, 2.7.1.2 | M013TW_RS08015 | -
Enolase | D-Glycerate 2-phosphate <-> Water + Phosphoenolpyruvate | cytosol | 4.2.1.11 | 1118959.3.745_3.peg | -
Pyruvate Kinase | ADP + proton + Phosphoenolpyruvate -> ATP + Pyruvate | cytosol | 2.7.1.40 | 1118959.3.1670_36.peg | -
L-Lactate Dehydrogenase | L-lactate + Nicotinamide adenine dinucleotide <-> proton + Nicotinamide adenine dinucleotide - reduced + Pyruvate | cytosol | 1.1.1.27 | M013TW_RS13375 or M013TW_RS01095 | -
fructose-1-phosphate kinase | ATP + D-Fructose 1-phosphate -> ADP + D-Fructose 1,6-bisphosphate + proton | cytosol | 2.7.1.56 | unknown gene and M013TW_RS03500 | -
ATPD-glucose 6-phosphotransferase | ATP + beta D-glucose -> ADP + beta-D-glucose 6-phosphate + proton | cytosol | 2.7.1.1 | M013TW_RS08015 | -
Phosphofructokinase | ATP + D-Tagatose 6-phosphate -> ADP + proton + D-Tagatose 1,6-biphosphate | cytosol | 2.7.1.11 | (unknown gene and M013TW_RS03500) or M013TW_RS08765 | -

Genes: M013TW_RS01230, M013TW_RS08965, M013TW_RS06935, M013TW_RS00675, M013TW_RS03025, M013TW_RS10085, M013TW_RS10755, 1118959.3.745_3.peg, 1118959.3.1996_5.peg, 1118959.3.2479_4.peg, 1118959.3.2384_9.peg, M013TW_RS03500, M013TW_RS04535, M013TW_RS11885, M013TW_RS08015, M013TW_RS13375, M013TW_RS01095, M013TW_RS05245, M013TW_RS07870, M013TW_RS05250, M013TW_RS02950, 1118959.3.1671_22.peg, M013TW_RS08765, 1118959.3.858_27.peg, 1118959.3.742_30.peg, 1118959.3.2277_33.peg, 1118959.3.744_34.peg, 1118959.3.1670_36.peg, M013TW_RS00860, 1118959.3.743_45.peg

Subsystem: Glycolysis/gluconeogenesis